itaconate degradation in an organism or community that the file does not name
Subsystem of Andres (Talon-Jost/SynCom), a genome-scale metabolic model of an organism or community that the file does not name. It holds 4 reactions and 2 genes.

1. Succinate:CoA ligase (GDP-forming) (rxn00306_c0), EC 6.2.1.4
   CoA + GTP + Succinate => Phosphate + GDP + Succinyl-CoA  (cytosol)
   Genes: gnl_DSMZ_unitig_0_quiver_consensus_1891498_1892661 and gnl_DSMZ_unitig_0_quiver_consensus_1892664_1893524

2. Succinate:CoA ligase (IDP-forming) (rxn00520_c0), EC 6.2.1.4
   CoA + Succinate + ITP => Phosphate + Succinyl-CoA + IDP  (cytosol)
   Genes: gnl_DSMZ_unitig_0_quiver_consensus_1891498_1892661 and gnl_DSMZ_unitig_0_quiver_consensus_1892664_1893524

3. Itaconate:CoA ligase (IDP-forming) (rxn01733_c0), EC 6.2.1.4
   H+ + CoA + ITP + Itaconate <=> Phosphate + IDP + Itaconyl-CoA  (cytosol)
   Genes: gnl_DSMZ_unitig_0_quiver_consensus_1891498_1892661 and gnl_DSMZ_unitig_0_quiver_consensus_1892664_1893524

4. Itaconate:CoA ligase (GDP-forming) (rxn01732_c0), EC 6.2.1.4
   H+ + CoA + GTP + Itaconate <=> Phosphate + GDP + Itaconyl-CoA  (cytosol)
   Genes: gnl_DSMZ_unitig_0_quiver_consensus_1891498_1892661 and gnl_DSMZ_unitig_0_quiver_consensus_1892664_1893524